KBase model GCF_002240355.1: Valine, leucine and isoleucine biosynthesis
Organism: Prauserella marina
10 reactions and 10 genes.
The model file names no subsystems; reactions are grouped by the subsystem or pathway that their identifiers have in BiGG, VMH, KEGG or MetaCyc, so a group may be only a fragment of its pathway.

- 2-Aceto-2-hydroxybutanoate <=> (R)-3-Hydroxy-3-methyl-2-oxopentanoate in the cytosol. (S)-2-Aceto-2-hydroxybutanoate:NADP+ oxidoreductase (isomerizing) (EC 1.1.1.86, 5.4.99.3), encoded by BAY61_RS06365. KEGG R05069.
- NADP + 2,3-Dihydroxy-3-methylvalerate <=> NADPH + H+ + (R)-3-Hydroxy-3-methyl-2-oxopentanoate in the cytosol. (R)-2,3-Dihydroxy-3-methylpentanoate:NADP+ oxidoreductase (isomerizing) (EC 1.1.1.86), encoded by BAY61_RS06365. KEGG R05068.
- Pyruvate + L-Valine <=> L-Alanine + 3-Methyl-2-oxobutanoate in the cytosol. L-Valine:pyruvate aminotransferase (EC 2.6.1.66), encoded by BAY61_RS30855. KEGG R01215.
- H2O + Acetyl-CoA + 3-Methyl-2-oxobutanoate => CoA + H+ + 2-Isopropylmalate in the cytosol. acetyl-CoA:3-methyl-2-oxobutanoate C-acetyltransferase (thioester-hydrolysing, carboxymethyl-forming) (EC 2.3.3.13, 4.1.3.12), encoded by BAY61_RS29575. KEGG R01213.
- 2-Isopropylmalate <=> H2O + 2-Isopropylmaleate in the cytosol. 2-Isopropylmalate hydro-lyase (EC 4.2.1.33), encoded by BAY61_RS06435 or BAY61_RS06430 or (BAY61_RS06430 and BAY61_RS06435). KEGG R03968.
- 3-Isopropylmalate <=> H2O + 2-Isopropylmaleate in the cytosol. 3-Isopropylmalate hydro-lyase (EC 4.2.1.33), encoded by BAY61_RS06435 or BAY61_RS06430 or (BAY61_RS06430 and BAY61_RS06435). KEGG R04001.
- NAD + 3-Isopropylmalate <=> NADH + H+ + 2-isopropyl-3-oxosuccinate in the cytosol. 3-Isopropylmalate:NAD+ oxidoreductase (EC 1.1.1.85), encoded by BAY61_RS06385. KEGG R04426.
- H2O + NAD + L-Isoleucine <=> NADH + NH3 + H+ + 3MOP in the cytosol. L-Isoleucine:NAD+ oxidoreductase(deaminating) (EC 1.4.1.9), encoded by BAY61_RS24165. KEGG R02196.
- 2,3-Dihydroxy-3-methylvalerate => H2O + 3MOP in the cytosol. (R)-2,3-Dihydroxy-3-methylpentanoate hydro-lyase (EC 4.2.1.9), encoded by BAY61_RS06345 and BAY61_RS06085 and BAY61_RS23225. KEGG R05070.
- NADP + 2,3-Dihydroxy-isovalerate <=> NADPH + H+ + 2-Oxo-3-hydroxyisovalerate in the cytosol. (R)-2,3-Dihydroxy-3-methylbutanoate:NADP+ oxidoreductase (isomerizing) (EC 1.1.1.86), encoded by BAY61_RS06365. KEGG R04440.